Pathway: Biosynthesis of cofactors - Roseomonas gilardii (part 1 of 2)
KEGG pathway rgi01240
Organism: Roseomonas gilardii (Prokaryotes > Bacteria > Alphaproteobacteria > Roseomonas)
Genes are placed on KEGG's reference pathway by orthology. The organism may not use every step.
Class: Pathway map

Cobalamin biosynthesis, cobyrinate a,c-diamide => cobalamin (module M00122, complete in this genome):
1. Cob(II)yrinate a,c diamide => Adenosyl cobyrinate a,c diamide. 2 ATP + 2 Cob(II)yrinate a,c diamide + [Reduced NADPH---hemoprotein reductase] <=> 2 Triphosphate + 2 Adenosyl cobyrinate a,c diamide + [Oxidized NADPH---hemoprotein reductase] (R12184, EC 2.5.1.17). Catalysed by cob(I)alamin adenosyltransferase: RGI145_04265; cob(I)alamin adenosyltransferase: RGI145_06875.
2. Adenosyl cobyrinate a,c diamide => Adenosyl cobyrinate hexaamide. Adenosyl cobyrinate a,c diamide + 4 L-Glutamine + 4 ATP + 4 H2O <=> Adenosyl cobyrinate hexaamide + 4 L-Glutamate + 4 Orthophosphate + 4 ADP (R05225, EC 6.3.5.10). Catalysed by adenosylcobyric acid synthase: RGI145_06880.
3. Adenosyl cobyrinate hexaamide => Adenosyl cobinamide. ATP + Adenosyl cobyrinate hexaamide + (R)-1-Aminopropan-2-ol <=> ADP + Orthophosphate + Adenosyl cobinamide (R07302, EC 6.3.1.10). Catalysed by cobalamin biosynthesis protein CobC: RGI145_06895; adenosylcobinamide-phosphate synthase: RGI145_06890.
4. Adenosyl cobinamide => Adenosyl cobinamide phosphate. Adenosyl cobinamide + ATP <=> Adenosyl cobinamide phosphate + ADP (R05221, EC 2.7.1.156). Catalysed by adenosylcobinamide kinase / adenosylcobinamide-phosphate guanylyltransferase: RGI145_06870. Alternatively: Adenosyl cobinamide + GTP <=> Adenosyl cobinamide phosphate + GDP (R06558, EC 2.7.1.156). Catalysed by adenosylcobinamide kinase / adenosylcobinamide-phosphate guanylyltransferase: RGI145_06870.
Alternative to steps 3-4: Adenosyl cobyrinate hexaamide => Adenosyl cobinamide phosphate. Adenosyl cobyrinate hexaamide + D-1-Aminopropan-2-ol O-phosphate + ATP <=> Adenosyl cobinamide phosphate + ADP + Orthophosphate (R06529, EC 6.3.1.10). Catalysed by cobalamin biosynthesis protein CobC: RGI145_06895; adenosylcobinamide-phosphate synthase: RGI145_06890.
5. Adenosyl cobinamide phosphate => Adenosine-GDP-cobinamide. Adenosyl cobinamide phosphate + GTP <=> Adenosine-GDP-cobinamide + Diphosphate (R05222, EC 2.7.7.62). Catalysed by adenosylcobinamide kinase / adenosylcobinamide-phosphate guanylyltransferase: RGI145_06870.
6. New starting compound: Dimethylbenzimidazole => N1-(5-Phospho-alpha-D-ribosyl)-5,6-dimethylbenzimidazole. Nicotinate D-ribonucleotide + Dimethylbenzimidazole <=> Nicotinate + N1-(5-Phospho-alpha-D-ribosyl)-5,6-dimethylbenzimidazole + H+ (R04148, EC 2.4.2.21). Catalysed by nicotinate-nucleotide--dimethylbenzimidazole phosphoribosyltransferase: RGI145_06800.
7. N1-(5-Phospho-alpha-D-ribosyl)-5,6-dimethylbenzimidazole => alpha-Ribazole. N1-(5-Phospho-alpha-D-ribosyl)-5,6-dimethylbenzimidazole + H2O <=> alpha-Ribazole + Orthophosphate (R04594, EC 3.1.3.73). Catalysed by alpha-ribazole phosphatase: RGI145_04945, RGI145_06780.
8. Adenosine-GDP-cobinamide + alpha-Ribazole => Cobamide coenzyme. Cobamide coenzyme + GMP <=> Adenosine-GDP-cobinamide + alpha-Ribazole (R05223, EC 2.7.8.26). Catalysed by adenosylcobinamide-GDP ribazoletransferase: RGI145_06795.

Pyrimidine ribonucleotide biosynthesis, UMP => UDP/UTP,CDP/CTP (module M00052, complete in this genome):
1. UMP <=> UDP. ATP + UMP <=> ADP + UDP (R00158, EC 2.7.4.22). Catalysed by uridylate kinase: RGI145_10310.
2. UDP <=> UTP. ATP + UDP <=> ADP + UTP (R00156, EC 2.7.4.6). Catalysed by nucleoside-diphosphate kinase: RGI145_04620.
3. UTP => CTP. ATP + UTP + Ammonia <=> ADP + Orthophosphate + CTP (R00571, EC 6.3.4.2). Catalysed by CTP synthase: RGI145_09030. Alternatively: ATP + UTP + L-Glutamine + H2O <=> ADP + Orthophosphate + CTP + L-Glutamate (R00573, EC 6.3.4.2). Catalysed by CTP synthase: RGI145_09030.
4. CTP <=> CDP. ATP + CDP <=> ADP + CTP (R00570, EC 2.7.4.6). Catalysed by nucleoside-diphosphate kinase: RGI145_04620.

Coenzyme A biosynthesis, pantothenate => CoA (module M00120, complete in this genome):
1. Pantothenate => D-4'-Phosphopantothenate. ATP + Pantothenate <=> ADP + D-4'-Phosphopantothenate (R03018, EC 2.7.1.33). Catalysed by type III pantothenate kinase: RGI145_10375.
2. D-4'-Phosphopantothenate => (R)-4'-Phosphopantothenoyl-L-cysteine. CTP + D-4'-Phosphopantothenate + L-Cysteine <=> CMP + Diphosphate + (R)-4'-Phosphopantothenoyl-L-cysteine (R04231, EC 6.3.2.5). Catalysed by phosphopantothenoylcysteine decarboxylase / phosphopantothenate---cysteine ligase: RGI145_12660.
3. (R)-4'-Phosphopantothenoyl-L-cysteine => Pantetheine 4'-phosphate. (R)-4'-Phosphopantothenoyl-L-cysteine <=> Pantetheine 4'-phosphate + CO2 (R03269, EC 4.1.1.36). Catalysed by phosphopantothenoylcysteine decarboxylase / phosphopantothenate---cysteine ligase: RGI145_12660.
4. Pantetheine 4'-phosphate => Dephospho-CoA. ATP + Pantetheine 4'-phosphate <=> Diphosphate + Dephospho-CoA (R03035, EC 2.7.7.3). Catalysed by pantetheine-phosphate adenylyltransferase: RGI145_08620.
5. Dephospho-CoA => CoA. ATP + Dephospho-CoA <=> ADP + CoA (R00130, EC 2.7.1.24). Catalysed by dephospho-CoA kinase: RGI145_01780.

Adenine ribonucleotide biosynthesis, IMP => ADP,ATP (module M00049, complete in this genome):
1. IMP => N6-(1,2-Dicarboxyethyl)-AMP. GTP + IMP + L-Aspartate <=> GDP + Orthophosphate + N6-(1,2-Dicarboxyethyl)-AMP (R01135, EC 6.3.4.4). Catalysed by adenylosuccinate synthase: RGI145_10650.
2. N6-(1,2-Dicarboxyethyl)-AMP => AMP. N6-(1,2-Dicarboxyethyl)-AMP <=> Fumarate + AMP (R01083, EC 4.3.2.2). Catalysed by adenylosuccinate lyase: RGI145_03350.
3. AMP => ADP. ATP + AMP <=> 2 ADP (R00127, EC 2.7.4.3). Catalysed by adenylate kinase: RGI145_13660.
4. ADP => ATP. ATP + NDP <=> ADP + Nucleoside triphosphate (R00331, EC 2.7.4.6). Catalysed by nucleoside-diphosphate kinase: RGI145_04620.

C1-unit interconversion, prokaryotes (module M00140, complete in this genome):
1. Tetrahydrofolate => 5,10-Methylenetetrahydrofolate. 5,10-Methylenetetrahydrofolate + Glycine + H2O <=> Tetrahydrofolate + L-Serine (R00945, EC 2.1.2.1). Catalysed by glycine hydroxymethyltransferase: glyA (RGI145_08805).
2. 5,10-Methylenetetrahydrofolate <=> 5,10-Methenyltetrahydrofolate. 5,10-Methylenetetrahydrofolate + NADP+ <=> 5,10-Methenyltetrahydrofolate + NADPH (R01220, EC 1.5.1.5). Catalysed by methylenetetrahydrofolate dehydrogenase (NADP+) / methenyltetrahydrofolate cyclohydrolase: RGI145_01670.
3. 5,10-Methenyltetrahydrofolate <=> 10-Formyltetrahydrofolate. 5,10-Methenyltetrahydrofolate + H2O <=> 10-Formyltetrahydrofolate + H+ (R01655, EC 3.5.4.9). Catalysed by methylenetetrahydrofolate dehydrogenase (NADP+) / methenyltetrahydrofolate cyclohydrolase: RGI145_01670.
4. 10-Formyltetrahydrofolate => Tetrahydrofolate. Tetrahydrofolate + Formate + ATP <=> ADP + Orthophosphate + 10-Formyltetrahydrofolate (R00943, EC 6.3.4.3). Catalysed by formate--tetrahydrofolate ligase: RGI145_04330.

Glutathione biosynthesis, glutamate => glutathione (module M00118, complete in this genome):
1. L-Glutamate => gamma-L-Glutamyl-L-cysteine. ATP + L-Glutamate + L-Cysteine <=> ADP + Orthophosphate + gamma-L-Glutamyl-L-cysteine (R00894, EC 6.3.2.2). Catalysed by glutamate---cysteine ligase: RGI145_01745.
2. gamma-L-Glutamyl-L-cysteine => Glutathione. ATP + gamma-L-Glutamyl-L-cysteine + Glycine <=> ADP + Orthophosphate + Glutathione (R00497, EC 6.3.2.3). Catalysed by glutathione synthase: RGI145_01790.

Lipoic acid biosynthesis, plants and bacteria, octanoyl-ACP => dihydrolipoyl-E2/H (module M00881, complete in this genome):
1. Octanoyl-[acp] => [Lipoyl-carrier protein E2]-N6-octanoyl-L-lysine. Reaction R12427. No gene is listed for this step.
2. [Lipoyl-carrier protein E2]-N6-octanoyl-L-lysine => Enzyme N6-(dihydrolipoyl)lysine. [Lipoyl-carrier protein E2]-N6-octanoyl-L-lysine + [Fe-S] cluster scaffold protein carrying a [4Fe-4S]2+ cluster + 2 S-Adenosyl-L-methionine + 2 Reduced [2Fe-2S] ferredoxin + 8 H+ <=> Enzyme N6-(dihydrolipoyl)lysine + [Fe-S] cluster scaffold protein + 2 Hydrogen sulfide + 4 Fe2+ + 2 L-Methionine + 2 5'-Deoxyadenosine + 2 Oxidized [2Fe-2S] ferredoxin (R12423, EC 2.8.1.8). Catalysed by lipoyl synthase: RGI145_08975.
3. From the substrate of step 1: Octanoyl-[acp] => [Glycine cleavage system H]-N6-octanoyl-L-lysine. Reaction R12428. No gene is listed for this step.
4. [Glycine cleavage system H]-N6-octanoyl-L-lysine => Dihydrolipoylprotein. [Glycine cleavage system H]-N6-octanoyl-L-lysine + [Fe-S] cluster scaffold protein carrying a [4Fe-4S]2+ cluster + 2 S-Adenosyl-L-methionine + 2 Reduced [2Fe-2S] ferredoxin + 8 H+ <=> Dihydrolipoylprotein + [Fe-S] cluster scaffold protein + 2 Hydrogen sulfide + 4 Fe2+ + 2 L-Methionine + 2 5'-Deoxyadenosine + 2 Oxidized [2Fe-2S] ferredoxin (R12424, EC 2.8.1.8). Catalysed by lipoyl synthase: RGI145_08975.

Cobalamin biosynthesis, anaerobic, uroporphyrinogen III => sirohydrochlorin => cobyrinate a,c-diamide (module M00924, partly present):
1. Uroporphyrinogen III => Precorrin 2. 2 S-Adenosyl-L-methionine + Uroporphyrinogen III <=> 2 S-Adenosyl-L-homocysteine + Precorrin 2 (R03194, EC 2.1.1.107). Catalysed by uroporphyrin-III C-methyltransferase / precorrin-2 dehydrogenase / sirohydrochlorin ferrochelatase: RGI145_04680; uroporphyrin-III C-methyltransferase: RGI145_03930.
2. Precorrin 2 => Sirohydrochlorin. Precorrin 2 + NAD+ <=> Sirohydrochlorin + NADH + H+ (R03947, EC 1.3.1.76). Catalysed by uroporphyrin-III C-methyltransferase / precorrin-2 dehydrogenase / sirohydrochlorin ferrochelatase: RGI145_04680.
3. Sirohydrochlorin => Cobalt-sirohydrochlorin. Reaction R05807. No gene is listed for this step.
4. Cobalt-sirohydrochlorin => Cobalt-factor III. Cobalt-sirohydrochlorin + S-Adenosyl-L-methionine <=> Cobalt-factor III + S-Adenosyl-L-homocysteine (R05808, EC 2.1.1.151). Catalysed by precorrin-2/cobalt-factor-2 C20-methyltransferase: RGI145_06840.
5. Cobalt-factor III => Cobalt-precorrin 4. Reaction R11580. No gene is listed for this step.
6. Cobalt-precorrin 4 => Cobalt-precorrin 5A. Cobalt-precorrin 4 + S-Adenosyl-L-methionine <=> Cobalt-precorrin 5A + S-Adenosyl-L-homocysteine (R05810, EC 2.1.1.271). Catalysed by precorrin-4/cobalt-precorrin-4 C11-methyltransferase: RGI145_06815.
7. Cobalt-precorrin 5A => Cobalt-precorrin 5B. Cobalt-precorrin 5A + H2O <=> Cobalt-precorrin 5B + Acetaldehyde (R07772, EC 3.7.1.12). Catalysed by cobalt-precorrin 5A hydrolase: RGI145_06820.
8. Cobalt-precorrin 5B => Cobalt-precorrin 6. Cobalt-precorrin 5B + S-Adenosyl-L-methionine <=> Cobalt-precorrin 6 + S-Adenosyl-L-homocysteine (R07773, EC 2.1.1.195). Catalysed by cobalt-precorrin-5B (C1)-methyltransferase: RGI145_06810.
9. Cobalt-precorrin 6 => Cobalt-dihydro-precorrin 6. Cobalt-precorrin 6 + NADH + H+ <=> Cobalt-dihydro-precorrin 6 + NAD+ (R05812, EC 1.3.1.106). Catalysed by precorrin-6A/cobalt-precorrin-6A reductase: RGI145_06830.
10. Cobalt-dihydro-precorrin 6 => Cobalt-precorrin 7. Cobalt-dihydro-precorrin 6 + S-Adenosyl-L-methionine <=> Cobalt-precorrin 7 + S-Adenosyl-L-homocysteine + CO2 (R07774, EC 2.1.1.196). Catalysed by precorrin-6B C5,15-methyltransferase / cobalt-precorrin-6B C5,C15-methyltransferase: RGI145_06825.
11. Cobalt-precorrin 7 => Cobalt-precorrin 8. Cobalt-precorrin 7 + S-Adenosyl-L-methionine <=> Cobalt-precorrin 8 + S-Adenosyl-L-homocysteine (R07775, EC 2.1.1.289). Catalysed by precorrin-6B C5,15-methyltransferase / cobalt-precorrin-6B C5,C15-methyltransferase: RGI145_06825.
12. Cobalt-precorrin 8 <=> Cobyrinate (R05814, EC 5.4.99.60). Catalysed by precorrin-8X/cobalt-precorrin-8 methylmutase: cobH (RGI145_06845).
13. Cobyrinate => Cob(II)yrinate a,c diamide. Cobyrinate + 2 L-Glutamine + 2 ATP + 2 H2O <=> Cob(II)yrinate a,c diamide + 2 L-Glutamate + 2 ADP + 2 Orthophosphate (R05815, EC 6.3.5.11). Catalysed by cobyrinic acid a,c-diamide synthase: RGI145_06805.

Heme biosynthesis, plants and bacteria, glutamate => heme (module M00121, partly present):
1. L-Glutamate => L-Glutamyl-tRNA(Glu). tRNA(Glu) + L-Glutamate + ATP <=> L-Glutamyl-tRNA(Glu) + Diphosphate + AMP (R05578, EC 6.1.1.17). Catalysed by glutamyl-tRNA synthetase: RGI145_09080, RGI145_11990.
2. L-Glutamyl-tRNA(Glu) => (S)-4-Amino-5-oxopentanoate. Reaction R04109. No gene is listed for this step.
3. (S)-4-Amino-5-oxopentanoate => 5-Aminolevulinate. 5-Aminolevulinate <=> (S)-4-Amino-5-oxopentanoate (R02272, EC 5.4.3.8). Catalysed by glutamate-1-semialdehyde 2,1-aminomutase: RGI145_00900, RGI145_19675.
4. 5-Aminolevulinate => Porphobilinogen. 2 5-Aminolevulinate <=> Porphobilinogen + 2 H2O (R00036, EC 4.2.1.24). Catalysed by porphobilinogen synthase: RGI145_08820.
5. Porphobilinogen => Hydroxymethylbilane. 4 Porphobilinogen + H2O <=> Hydroxymethylbilane + 4 Ammonia (R00084, EC 2.5.1.61). Catalysed by hydroxymethylbilane synthase: RGI145_05985, RGI145_17645.
6. Hydroxymethylbilane => Uroporphyrinogen III. Hydroxymethylbilane <=> Uroporphyrinogen III + H2O (R03165, EC 4.2.1.75). Catalysed by uroporphyrinogen-III synthase: RGI145_03055, RGI145_05990.
7. Uroporphyrinogen III => Coproporphyrinogen III. Uroporphyrinogen III <=> Coproporphyrinogen III + 4 CO2 (R03197, EC 4.1.1.37). Catalysed by uroporphyrinogen decarboxylase: RGI145_18625.
8. Coproporphyrinogen III => Protoporphyrinogen IX. Coproporphyrinogen III + Oxygen <=> Protoporphyrinogen IX + 2 CO2 + 2 H2O (R03220, EC 1.3.3.3). Catalysed by coproporphyrinogen III oxidase: RGI145_03150. Alternatively: Coproporphyrinogen III + 2 S-Adenosyl-L-methionine <=> Protoporphyrinogen IX + 2 CO2 + 2 L-Methionine + 2 5'-Deoxyadenosine (R06895, EC 1.3.98.3). Catalysed by oxygen-independent coproporphyrinogen III oxidase: RGI145_15515.
9. Protoporphyrinogen IX => Protoporphyrin. Protoporphyrinogen IX + 3 Acceptor <=> Protoporphyrin + 3 Reduced acceptor (R12605, EC 1.3.99.-). Catalysed by protoporphyrinogen IX oxidase: RGI145_00990, RGI145_19805.
10. Protoporphyrin => Heme. Protoporphyrin + Fe2+ <=> Heme + 2 H+ (R00310, EC 4.98.1.1). Catalysed by protoporphyrin/coproporphyrin ferrochelatase: RGI145_17640.

Cobalamin biosynthesis, aerobic, uroporphyrinogen III => precorrin 2 => cobyrinate a,c-diamide (module M00925, partly present):
1. Uroporphyrinogen III => Precorrin 2. Reaction R03194 (RGI145_04680, RGI145_03930), as in step 1 of module M00924.
2. Precorrin 2 => Precorrin 3A. S-Adenosyl-L-methionine + Precorrin 2 <=> S-Adenosyl-L-homocysteine + Precorrin 3A + H+ (R03948, EC 2.1.1.130). Catalysed by precorrin-2/cobalt-factor-2 C20-methyltransferase: RGI145_06840.
3. Precorrin 3A => Precorrin 3B. Precorrin 3A + Oxygen + NADH + H+ <=> Precorrin 3B + NAD+ + H2O (R05217, EC 1.14.13.83). Catalysed by precorrin-3B synthase: RGI145_06850.
4. Precorrin 3B => Precorrin 4. Reaction R05180. No gene is listed for this step.
5. Precorrin 4 => Precorrin 5. S-Adenosyl-L-methionine + Precorrin 4 <=> S-Adenosyl-L-homocysteine + Precorrin 5 (R05181, EC 2.1.1.133). Catalysed by precorrin-4/cobalt-precorrin-4 C11-methyltransferase: RGI145_06815.
6. Precorrin 5 => Precorrin 6X. Reaction R05219. No gene is listed for this step.
7. Precorrin 6X => Precorrin 6Y. Precorrin 6Y + NADP+ <=> Precorrin 6X + NADPH + H+ (R05150, EC 1.3.1.54). Catalysed by precorrin-6A/cobalt-precorrin-6A reductase: RGI145_06830.
8. Precorrin 6Y => Precorrin 8X. 2 S-Adenosyl-L-methionine + Precorrin 6Y <=> 2 S-Adenosyl-L-homocysteine + Precorrin 8X + CO2 (R05149, EC 2.1.1.132). Catalysed by precorrin-6B C5,15-methyltransferase / cobalt-precorrin-6B C5,C15-methyltransferase: RGI145_06825.
9. Precorrin 8X <=> Hydrogenobyrinate (R05177, EC 5.4.99.61). Catalysed by precorrin-8X/cobalt-precorrin-8 methylmutase: cobH.
10. Hydrogenobyrinate => Hydrogenobyrinate a,c diamide. Hydrogenobyrinate + 2 L-Glutamine + 2 ATP + 2 H2O <=> Hydrogenobyrinate a,c diamide + 2 Orthophosphate + 2 L-Glutamate + 2 ADP (R05224, EC 6.3.5.9). Catalysed by cobyrinic acid a,c-diamide synthase: RGI145_06805.
11. Hydrogenobyrinate a,c diamide => Cob(II)yrinate a,c diamide. Hydrogenobyrinate a,c diamide + Cobalt ion + ATP + H2O <=> Cob(II)yrinate a,c diamide + Orthophosphate + ADP + H+ (R05227, EC 6.6.1.2). Catalysed by cobaltochelatase CobN: RGI145_06855; cobaltochelatase CobS: RGI145_12570; cobaltochelatase CobT: RGI145_12575.

Riboflavin biosynthesis, plants and bacteria, GTP => riboflavin/FMN/FAD (module M00125, partly present):
1. GTP => 2,5-Diamino-6-(5-phospho-D-ribosylamino)pyrimidin-4(3H)-one. GTP + 4 H2O <=> Formate + 2,5-Diamino-6-(5-phospho-D-ribosylamino)pyrimidin-4(3H)-one + 2 Orthophosphate (R00425, EC 3.5.4.25). Catalysed by GTP cyclohydrolase II: RGI145_01265; 3,4-dihydroxy 2-butanone 4-phosphate synthase / GTP cyclohydrolase II: RGI145_08785.
2. 2,5-Diamino-6-(5-phospho-D-ribosylamino)pyrimidin-4(3H)-one => 5-Amino-6-(5'-phosphoribosylamino)uracil. 2,5-Diamino-6-(5-phospho-D-ribosylamino)pyrimidin-4(3H)-one + H2O <=> 5-Amino-6-(5'-phosphoribosylamino)uracil + Ammonia (R03459, EC 3.5.4.26). Catalysed by diaminohydroxyphosphoribosylaminopyrimidine deaminase / 5-amino-6-(5-phosphoribosylamino)uracil reductase: RGI145_06220, RGI145_08795.
3. 5-Amino-6-(5'-phosphoribosylamino)uracil => 5-Amino-6-(5'-phospho-D-ribitylamino)uracil. 5-Amino-6-(5'-phospho-D-ribitylamino)uracil + NADP+ <=> 5-Amino-6-(5'-phosphoribosylamino)uracil + NADPH + H+ (R03458, EC 1.1.1.193). Catalysed by diaminohydroxyphosphoribosylaminopyrimidine deaminase / 5-amino-6-(5-phosphoribosylamino)uracil reductase: RGI145_06220, RGI145_08795.
4. 5-Amino-6-(5'-phospho-D-ribitylamino)uracil => 5-Amino-6-(1-D-ribitylamino)uracil. Reaction R07280. No gene is listed for this step.
5. New starting compound: D-Ribulose 5-phosphate => L-3,4-Dihydroxybutan-2-one 4-phosphate. D-Ribulose 5-phosphate <=> L-3,4-Dihydroxybutan-2-one 4-phosphate + Formate (R07281, EC 4.1.99.12). Catalysed by 3,4-dihydroxy 2-butanone 4-phosphate synthase / GTP cyclohydrolase II: RGI145_08785.
6. 5-Amino-6-(1-D-ribitylamino)uracil + L-3,4-Dihydroxybutan-2-one 4-phosphate => 6,7-Dimethyl-8-(D-ribityl)lumazine. 5-Amino-6-(1-D-ribitylamino)uracil + L-3,4-Dihydroxybutan-2-one 4-phosphate <=> 6,7-Dimethyl-8-(D-ribityl)lumazine + 2 H2O + Orthophosphate (R04457, EC 2.5.1.78). Catalysed by 6,7-dimethyl-8-ribityllumazine synthase: RGI145_08780.
7. 6,7-Dimethyl-8-(D-ribityl)lumazine => Riboflavin. 2 6,7-Dimethyl-8-(D-ribityl)lumazine <=> Riboflavin + 5-Amino-6-(1-D-ribitylamino)uracil (R00066, EC 2.5.1.9). Catalysed by riboflavin synthase: RGI145_08790.
8. Riboflavin => FMN. ATP + Riboflavin <=> ADP + FMN (R00549, EC 2.7.1.26). Catalysed by riboflavin kinase / FMN adenylyltransferase: RGI145_11930.
9. FMN => FAD. ATP + FMN <=> Diphosphate + FAD (R00161, EC 2.7.7.2). Catalysed by riboflavin kinase / FMN adenylyltransferase: RGI145_11930.

Pimeloyl-ACP biosynthesis, BioC-BioH pathway, malonyl-ACP => pimeloyl-ACP (module M00572, partly present):
1. Malonyl-[acyl-carrier protein] => Malonyl-[acp] methyl ester. Reaction R09543. No gene is listed for this step.
2. Malonyl-[acp] methyl ester => 3-Ketoglutaryl-[acp] methyl ester. Malonyl-[acp] methyl ester + Malonyl-[acyl-carrier protein] <=> 3-Ketoglutaryl-[acp] methyl ester + CO2 + Acyl-carrier protein (R10115, EC 2.3.1.179, 2.3.1.41). Catalysed by 3-oxoacyl-[acyl-carrier-protein] synthase I: RGI145_21305; 3-oxoacyl-[acyl-carrier-protein] synthase II: RGI145_05720, RGI145_05725, RGI145_11285.
3. 3-Ketoglutaryl-[acp] methyl ester => 3-Hydroxyglutaryl-[acp] methyl ester. 3-Ketoglutaryl-[acp] methyl ester + NADPH + H+ <=> 3-Hydroxyglutaryl-[acp] methyl ester + NADP+ (R10116, EC 1.1.1.100). Catalysed by 3-oxoacyl-[acyl-carrier protein] reductase: RGI145_04980, RGI145_09985, RGI145_11275, fabG (RGI145_16260), RGI145_18535, RGI145_21290.
4. 3-Hydroxyglutaryl-[acp] methyl ester => Enoylglutaryl-[acp] methyl ester. 3-Hydroxyglutaryl-[acp] methyl ester <=> Enoylglutaryl-[acp] methyl ester + H2O (R10117, EC 4.2.1.59). Catalysed by 3-hydroxyacyl-[acyl-carrier-protein] dehydratase: RGI145_05730, RGI145_10265.
5. Enoylglutaryl-[acp] methyl ester => Glutaryl-[acp] methyl ester. Enoylglutaryl-[acp] methyl ester + NADPH + H+ <=> Glutaryl-[acp] methyl ester + NADP+ (R10118, EC 1.3.1.10). Catalysed by enoyl-[acyl-carrier protein] reductase I: RGI145_07310, RGI145_18700.
6. Glutaryl-[acp] methyl ester => 3-Ketopimeloyl-[acp] methyl ester. Glutaryl-[acp] methyl ester + Malonyl-[acyl-carrier protein] <=> 3-Ketopimeloyl-[acp] methyl ester + CO2 + Acyl-carrier protein (R10119, EC 2.3.1.179, 2.3.1.41). Catalysed by 3-oxoacyl-[acyl-carrier-protein] synthase I: RGI145_21305; 3-oxoacyl-[acyl-carrier-protein] synthase II: RGI145_05720, RGI145_05725, RGI145_11285.
7. 3-Ketopimeloyl-[acp] methyl ester => 3-Hydroxypimeloyl-[acp] methyl ester. 3-Ketopimeloyl-[acp] methyl ester + NADPH + H+ <=> 3-Hydroxypimeloyl-[acp] methyl ester + NADP+ (R10120, EC 1.1.1.100). Catalysed by 3-oxoacyl-[acyl-carrier protein] reductase: RGI145_04980, RGI145_09985, RGI145_11275, fabG, RGI145_18535, RGI145_21290.
8. 3-Hydroxypimeloyl-[acp] methyl ester => Enoylpimeloyl-[acp] methyl ester. 3-Hydroxypimeloyl-[acp] methyl ester <=> Enoylpimeloyl-[acp] methyl ester + H2O (R10121, EC 4.2.1.59). Catalysed by 3-hydroxyacyl-[acyl-carrier-protein] dehydratase: RGI145_05730, RGI145_10265.
